AGORA2 Escherichia coli P0304777 14: Transport, periplasmatic (part 4 of 5)
Organism: Escherichia coli P0304777 14
1145 reactions.

686. beta-glucuronidase reaction product export Isosorbide 5-Mononitrate, periplasmatic
   Isosorbide 5-Mononitrate [cytosol] -> Isosorbide 5-Mononitrate [periplasm]

687. Isosorbide 5-Mononitrate  diffusion extracellular to periplasm
   Isosorbide 5-Mononitrate [extracellular space] <-> Isosorbide 5-Mononitrate [periplasm]

688. Ketoprofen Glucuronide diffusion extracellular to periplasm
   Ketoprofen Glucuronide [extracellular space] <-> Ketoprofen Glucuronide [periplasm]

689. Glucuronate transport in via proton symport Ketoprofen Glucuronide, periplasmatic
   H+ [periplasm] + Ketoprofen Glucuronide [periplasm] -> H+ [cytosol] + Ketoprofen Glucuronide [cytosol]

690. beta-glucuronidase reaction product export Ketoprofen (2-(3-Benzoylphenyl)Propionic Acid), periplasmatic
   Ketoprofen (2-(3-Benzoylphenyl)Propionic Acid) [cytosol] -> Ketoprofen (2-(3-Benzoylphenyl)Propionic Acid) [periplasm]

691. Ketoprofen (2-(3-Benzoylphenyl)Propionic Acid) diffusion extracellular to periplasm
   Ketoprofen (2-(3-Benzoylphenyl)Propionic Acid) [extracellular space] <-> Ketoprofen (2-(3-Benzoylphenyl)Propionic Acid) [periplasm]

692. potassium diffusion extracellular to periplasm
   potassium [extracellular space] <-> potassium [periplasm]

693. potassium transport via uniport reversible (facilitated diffusion), periplasmatic
   potassium [periplasm] <-> potassium [cytosol]

694. potassium proton antiporter irreversible, periplasmatic
   H+ [periplasm] + potassium [cytosol] -> H+ [cytosol] + potassium [periplasm]

695. Lactulose diffusion extracellular to periplasm
   Lactulose [extracellular space] <-> Lactulose [periplasm]

696. Lactulose transport via proton symport, periplasmatic
   H+ [periplasm] + Lactulose [periplasm] <-> H+ [cytosol] + Lactulose [cytosol]

697. D-lactate diffusion extracellular to periplasm
   D-lactate [extracellular space] <-> D-lactate [periplasm]

698. D-Lactate Transport via Proton Symport, periplasmatic
   H+ [periplasm] + D-lactate [periplasm] <-> H+ [cytosol] + D-lactate [cytosol]

699. L-lactate diffusion extracellular to periplasm
   L-lactate [extracellular space] <-> L-lactate [periplasm]

700. L-Lactate Reversible Transport via Proton Symport, periplasmatic
   H+ [periplasm] + L-lactate [periplasm] <-> H+ [cytosol] + L-lactate [cytosol]

701. Lactose diffusion extracellular to periplasm
   Lactose [extracellular space] <-> Lactose [periplasm]

702. lactose transport via ABC system (import), periplasmatic
   ATP [cytosol] + H2O [cytosol] + Lactose [periplasm] -> ADP [cytosol] + H+ [cytosol] + Lactose [cytosol] + phosphate [cytosol]

703. Lactose transport via proton symport, periplasmatic
   H+ [periplasm] + Lactose [periplasm] <-> H+ [cytosol] + Lactose [cytosol]

704. L-cysteate(1-) diffusion extracellular to periplasm
   L-cysteate(1-) [extracellular space] <-> L-cysteate(1-) [periplasm]

705. L-cysteate transport via ABC system, periplasmatic
   L-cysteate(1-) [periplasm] + ATP [cytosol] + H2O [cytosol] -> L-cysteate(1-) [cytosol] + ADP [cytosol] + H+ [cytosol] + phosphate [cytosol]

706. L-leucine diffusion extracellular to periplasm
   L-leucine [extracellular space] <-> L-leucine [periplasm]

707. L-leucine transport via ABC system, periplasmatic
   ATP [cytosol] + H2O [cytosol] + L-leucine [periplasm] -> ADP [cytosol] + H+ [cytosol] + L-leucine [cytosol] + phosphate [cytosol]

708. L-leucine reversible transport via proton symport, periplasmatic
   H+ [periplasm] + L-leucine [periplasm] <-> H+ [cytosol] + L-leucine [cytosol]

709. beta-glucuronidase reaction product export Losartan-E3174/ losartan-M6, periplasmatic
   Losartan-E3174/ losartan-M6 [cytosol] -> Losartan-E3174/ losartan-M6 [periplasm]

710. Losartan-E3174/ losartan-M6 diffusion extracellular to periplasm
   Losartan-E3174/ losartan-M6 [extracellular space] <-> Losartan-E3174/ losartan-M6 [periplasm]

711. Losartan-N1-glucuronide diffusion extracellular to periplasm
   Losartan-N1-glucuronide [extracellular space] <-> Losartan-N1-glucuronide [periplasm]

712. Glucuronate transport in via proton symport Losartan-N1-glucuronide, periplasmatic
   H+ [periplasm] + Losartan-N1-glucuronide [periplasm] -> H+ [cytosol] + Losartan-N1-glucuronide [cytosol]

713. Losartan-M4 (glucuronide derivative) diffusion extracellular to periplasm
   Losartan-M4 (glucuronide derivative) [extracellular space] <-> Losartan-M4 (glucuronide derivative) [periplasm]

714. Glucuronate transport in via proton symport Losartan-M4 (glucuronide derivative), periplasmatic
   H+ [periplasm] + Losartan-M4 (glucuronide derivative) [periplasm] -> H+ [cytosol] + Losartan-M4 (glucuronide derivative) [cytosol]

715. Losartan-N2-glucuronide / Losartan-M7 diffusion extracellular to periplasm
   Losartan-N2-glucuronide / Losartan-M7 [extracellular space] <-> Losartan-N2-glucuronide / Losartan-M7 [periplasm]

716. Glucuronate transport in via proton symport Losartan-N2-glucuronide / Losartan-M7, periplasmatic
   H+ [periplasm] + Losartan-N2-glucuronide / Losartan-M7 [periplasm] -> H+ [cytosol] + Losartan-N2-glucuronide / Losartan-M7 [cytosol]

717. beta-glucuronidase reaction product export Losartan, periplasmatic
   Losartan [cytosol] -> Losartan [periplasm]

718. Losartan diffusion extracellular to periplasm
   Losartan [extracellular space] <-> Losartan [periplasm]

719. Maltohexaose diffusion extracellular to periplasm
   Maltohexaose [extracellular space] <-> Maltohexaose [periplasm]

720. maltohexaose transport via ABC system, periplasmatic
   ATP [cytosol] + H2O [cytosol] + Maltohexaose [periplasm] -> ADP [cytosol] + H+ [cytosol] + Maltohexaose [cytosol] + phosphate [cytosol]

721. maltotriose diffusion extracellular to periplasm
   maltotriose [extracellular space] <-> maltotriose [periplasm]

722. Maltotriose transport via ABC system, periplasmatic, EC 3.6.3
   ATP [cytosol] + H2O [cytosol] + maltotriose [periplasm] -> ADP [cytosol] + H+ [cytosol] + maltotriose [cytosol] + phosphate [cytosol]

723. Maltose diffusion extracellular to periplasm
   Maltose [extracellular space] <-> Maltose [periplasm]

724. maltose transport via ABC system, periplasmatic, EC 3.6.3.19
   ATP [cytosol] + H2O [cytosol] + Maltose [periplasm] -> ADP [cytosol] + H+ [cytosol] + Maltose [cytosol] + phosphate [cytosol]

725. maltose transport via PEP:Pyr PTS, periplasmatic
   Maltose [periplasm] + Phosphoenolpyruvate [cytosol] -> Maltose 6-phosphate [cytosol] + Pyruvate [cytosol]

726. (S)-malate(2-) diffusion extracellular to periplasm
   L-malate [extracellular space] <-> L-malate [periplasm]

727. Malate transport via proton symport (2 H), periplasmatic
   2 H+ [periplasm] + L-malate [periplasm] -> 2 H+ [cytosol] + L-malate [cytosol]

728. D-Mannose 6-phosphate diffusion extracellular to periplasm
   D-Mannose 6-phosphate [extracellular space] <-> D-Mannose 6-phosphate [periplasm]

729. Mannose-6-phosphate transport via phosphate antiport, periplasmatic
   D-Mannose 6-phosphate [periplasm] + 2 phosphate [cytosol] -> D-Mannose 6-phosphate [cytosol] + 2 phosphate [periplasm]

730. mannotriose (beta-1,4) diffusion extracellular to periplasm
   mannotriose (beta-1,4) [extracellular space] <-> mannotriose (beta-1,4) [periplasm]

731. mannotriose transport via ABC transporter, periplasmatic
   ATP [cytosol] + H2O [cytosol] + mannotriose (beta-1,4) [periplasm] -> ADP [cytosol] + H+ [cytosol] + mannotriose (beta-1,4) [cytosol] + phosphate [cytosol]

732. D-Mannose diffusion extracellular to periplasm
   D-Mannose [extracellular space] <-> D-Mannose [periplasm]

733. mannose transport via ABC transporter, periplasmatic
   ATP [cytosol] + H2O [cytosol] + D-Mannose [periplasm] -> ADP [cytosol] + H+ [cytosol] + D-Mannose [cytosol] + phosphate [cytosol]

734. D-mannose transport via PEP:Pyr PTS, periplasmatic
   D-Mannose [periplasm] + Phosphoenolpyruvate [cytosol] -> D-Mannose 6-phosphate [cytosol] + Pyruvate [cytosol]

735. Midazolam-Glucuronide diffusion extracellular to periplasm
   Midazolam-Glucuronide [extracellular space] <-> Midazolam-Glucuronide [periplasm]

736. Glucuronate transport in via proton symport Midazolam-glucuronide, periplasmatic
   H+ [periplasm] + Midazolam-Glucuronide [periplasm] -> H+ [cytosol] + Midazolam-Glucuronide [cytosol]

737. Midazolam Glucuronide diffusion extracellular to periplasm
   Midazolam Glucuronide [extracellular space] <-> Midazolam Glucuronide [periplasm]

738. Glucuronate transport in via proton symport Midazolam Glucuronide, periplasmatic
   H+ [periplasm] + Midazolam Glucuronide [periplasm] -> H+ [cytosol] + Midazolam Glucuronide [cytosol]

739. beta-glucuronidase reaction product export Midazolam, periplasmatic
   Midazolam [cytosol] -> Midazolam [periplasm]

740. Midazolam diffusion extracellular to periplasm
   Midazolam [extracellular space] <-> Midazolam [periplasm]

741. Melibiose diffusion extracellular to periplasm
   Melibiose [extracellular space] <-> Melibiose [periplasm]

742. Melibiose transport in via symport, reversible, periplasmatic
   H+ [periplasm] + Melibiose [periplasm] <-> H+ [cytosol] + Melibiose [cytosol]

743. methanol diffusion extracellular to periplasm
   methanol [extracellular space] <-> methanol [periplasm]

744. Methanol Diffusion, periplasmatic
   methanol [periplasm] <-> methanol [cytosol]

745. L-methionyl-L-alanine diffusion extracellular to periplasm
   L-methionyl-L-alanine [extracellular space] <-> L-methionyl-L-alanine [periplasm]

746. L-methionyl-L-alanine transport via ABC system, periplasmatic
   ATP [cytosol] + H2O [cytosol] + L-methionyl-L-alanine [periplasm] -> ADP [cytosol] + H+ [cytosol] + L-methionyl-L-alanine [cytosol] + phosphate [cytosol]

747. L-methionine-R-sulfoxide diffusion extracellular to periplasm
   L-methionine-R-sulfoxide [extracellular space] <-> L-methionine-R-sulfoxide [periplasm]

748. L-methionine R-oxide transport via ABC system, periplasmatic
   ATP [cytosol] + H2O [cytosol] + L-methionine-R-sulfoxide [periplasm] -> ADP [cytosol] + H+ [cytosol] + L-methionine-R-sulfoxide [cytosol] + phosphate [cytosol]

749. L-Methionine Sulfoxide diffusion extracellular to periplasm
   L-Methionine Sulfoxide [extracellular space] <-> L-Methionine Sulfoxide [periplasm]

750. L-methionine S-oxide transport via ABC system, periplasmatic
   ATP [cytosol] + H2O [cytosol] + L-Methionine Sulfoxide [periplasm] -> ADP [cytosol] + H+ [cytosol] + L-Methionine Sulfoxide [cytosol] + phosphate [cytosol]

751. D-Methionine diffusion extracellular to periplasm
   D-Methionine [extracellular space] <-> D-Methionine [periplasm]

752. D-methionine transport via ABC system, periplasmatic
   ATP [cytosol] + H2O [cytosol] + D-Methionine [periplasm] -> ADP [cytosol] + H+ [cytosol] + D-Methionine [cytosol] + phosphate [cytosol]

753. L-methionine diffusion extracellular to periplasm
   L-methionine [extracellular space] <-> L-methionine [periplasm]

754. L-methionine transport via ABC system, periplasmatic
   ATP [cytosol] + H2O [cytosol] + L-methionine [periplasm] -> ADP [cytosol] + H+ [cytosol] + L-methionine [cytosol] + phosphate [cytosol]

755. magnesium diffusion extracellular to periplasm
   magnesium [extracellular space] <-> magnesium [periplasm]

756. magnesium transport via ABC system, periplasmatic
   ATP [cytosol] + H2O [cytosol] + magnesium [periplasm] -> ADP [cytosol] + H+ [cytosol] + magnesium [cytosol] + phosphate [cytosol]

757. magnesium transport in/out via permease (no H+), periplasmatic
   magnesium [cytosol] <-> magnesium [periplasm]

758. Misonidazole Glucuronide diffusion extracellular to periplasm
   Misonidazole Glucuronide [extracellular space] <-> Misonidazole Glucuronide [periplasm]

759. Glucuronate transport in via proton symport Misonidazole Glucuronide, periplasmatic
   H+ [periplasm] + Misonidazole Glucuronide [periplasm] -> H+ [cytosol] + Misonidazole Glucuronide [cytosol]

760. beta-glucuronidase reaction product export Misonidazole, periplasmatic
   Misonidazole [cytosol] -> Misonidazole [periplasm]

761. Misonidazole diffusion extracellular to periplasm
   Misonidazole [extracellular space] <-> Misonidazole [periplasm]

762. Menaquinone Secretion/ Uptake (Menaquinone 8), periplasmatic
   Menaquinone 8 [cytosol] <-> Menaquinone 8 [periplasm]

763. Menaquinone 8 diffusion extracellular to periplasm
   Menaquinone 8 [extracellular space] <-> Menaquinone 8 [periplasm]

764. Mn2+ diffusion extracellular to periplasm
   Mn2+ [extracellular space] <-> Mn2+ [periplasm]

765. manganese transport in via proton symport, periplasmatic
   H+ [periplasm] + Mn2+ [periplasm] -> H+ [cytosol] + Mn2+ [cytosol]

766. D-Mannitol diffusion extracellular to periplasm
   D-Mannitol [extracellular space] <-> D-Mannitol [periplasm]

767. mannitol transport via PEP:Pyr PTS, periplasmatic
   D-Mannitol [periplasm] + Phosphoenolpyruvate [cytosol] -> D-Mannitol 1-phosphate [cytosol] + Pyruvate [cytosol]

768. 3-(n-Morpholino)Propanesulfonic Acid diffusion extracellular to periplasm
   3-(n-Morpholino)Propanesulfonic Acid [extracellular space] <-> 3-(n-Morpholino)Propanesulfonic Acid [periplasm]

769. MOPS transport via ABC system, periplasmatic
   ATP [cytosol] + H2O [cytosol] + 3-(n-Morpholino)Propanesulfonic Acid [periplasm] -> ADP [cytosol] + H+ [cytosol] + 3-(n-Morpholino)Propanesulfonic Acid [cytosol] + phosphate [cytosol]

770. Menaquinone 7 secretion, periplasmatic
   Menaquinone 7 [cytosol] -> Menaquinone 7 [periplasm]

771. Menaquinone 7 diffusion extracellular to periplasm
   Menaquinone 7 [extracellular space] <-> Menaquinone 7 [periplasm]

772. Morphine 3-Glucuronide diffusion extracellular to periplasm
   Morphine 3-Glucuronide [extracellular space] <-> Morphine 3-Glucuronide [periplasm]

773. Glucuronate transport in via proton symport Morphine 3-Glucuronide, periplasmatic
   H+ [periplasm] + Morphine 3-Glucuronide [periplasm] -> H+ [cytosol] + Morphine 3-Glucuronide [cytosol]

774. Morphine 6-Glucuronide diffusion extracellular to periplasm
   Morphine 6-Glucuronide [extracellular space] <-> Morphine 6-Glucuronide [periplasm]

775. Glucuronate transport in via proton symport Morphine 6-Glucuronide, periplasmatic
   H+ [periplasm] + Morphine 6-Glucuronide [periplasm] -> H+ [cytosol] + Morphine 6-Glucuronide [cytosol]

776. beta-glucuronidase reaction product export Morphine, periplasmatic
   Morphine [cytosol] -> Morphine [periplasm]

777. Morphine diffusion extracellular to periplasm
   Morphine [extracellular space] <-> Morphine [periplasm]

778. methanesulfonate diffusion extracellular to periplasm
   methanesulfonate [extracellular space] <-> methanesulfonate [periplasm]

779. methanesulfonate transport via ABC system (periplasm), periplasmatic
   ATP [cytosol] + H2O [cytosol] + methanesulfonate [periplasm] -> ADP [cytosol] + H+ [cytosol] + methanesulfonate [cytosol] + phosphate [cytosol]

780. Transport of Thf, Extracellular , periplasmatic
   5-Methyltetrahydrofolate [cytosol] -> 5-Methyltetrahydrofolate [periplasm]

781. Metronidazole Beta-D-Glucuronide diffusion extracellular to periplasm
   Metronidazole Beta-D-Glucuronide [extracellular space] <-> Metronidazole Beta-D-Glucuronide [periplasm]

782. Glucuronate transport in via proton symport Metronidazole Beta-D-Glucuronide, periplasmatic
   H+ [periplasm] + Metronidazole Beta-D-Glucuronide [periplasm] -> H+ [cytosol] + Metronidazole Beta-D-Glucuronide [cytosol]

783. beta-glucuronidase reaction product export Metronidazole, periplasmatic
   Metronidazole [cytosol] -> Metronidazole [periplasm]

784. Metronidazole diffusion extracellular to periplasm
   Metronidazole [extracellular space] <-> Metronidazole [periplasm]

785. Sodium diffusion extracellular to periplasm
   Sodium [extracellular space] <-> Sodium [periplasm]

786. Nicotinic acid transport by proton symport reversible, periplasmatic
   H+ [cytosol] + Nicotinate [cytosol] <-> H+ [periplasm] + Nicotinate [periplasm]

787. Nicotinate diffusion extracellular to periplasm
   Nicotinate [extracellular space] <-> Nicotinate [periplasm]

788. Sodium Proton Antiporter (H:Na Is 1:1), periplasmatic
   H+ [periplasm] + Sodium [cytosol] <-> H+ [cytosol] + Sodium [periplasm]

789. Nicotinamide transport by proton symport reversible, periplasmatic
   H+ [cytosol] + Nicotinamide [cytosol] <-> H+ [periplasm] + Nicotinamide [periplasm]

790. Nicotinamide diffusion extracellular to periplasm
   Nicotinamide [extracellular space] <-> Nicotinamide [periplasm]

791. Nitrosochloramphenicol diffusion extracellular to periplasm
   Nitrosochloramphenicol [extracellular space] <-> Nitrosochloramphenicol [periplasm]

792. Transport of Ammonium ion, periplasmatic
   Ammonium [periplasm] <-> Ammonium [cytosol]

793. Ammonium diffusion extracellular to periplasm
   Ammonium [extracellular space] <-> Ammonium [periplasm]

794. NMN diffusion extracellular to periplasm
   NMN [extracellular space] <-> NMN [periplasm]

795. NMN permease, periplasmatic
   NMN [periplasm] -> NMN [cytosol]

796. Nitrite diffusion extracellular to periplasm
   Nitrite [extracellular space] <-> Nitrite [periplasm]

797. nitrite transport in via proton symport, irreversible, periplasmatic
   H+ [periplasm] + Nitrite [periplasm] -> H+ [cytosol] + Nitrite [cytosol]

798. nitrate transport in via nitrite antiport, periplasmatic
   Nitrite [cytosol] + Nitrate [periplasm] -> Nitrite [periplasm] + Nitrate [cytosol]

799. Nitrate diffusion extracellular to periplasm
   Nitrate [extracellular space] <-> Nitrate [periplasm]

800. nitrate transport via ABC system, periplasmatic, EC 3.6.3.26
   ATP [cytosol] + H2O [cytosol] + Nitrate [periplasm] -> ADP [cytosol] + H+ [cytosol] + Nitrate [cytosol] + phosphate [cytosol]

801. Nisoldipine (M5) Glucuronide diffusion extracellular to periplasm
   Nisoldipine (M5) Glucuronide [extracellular space] <-> Nisoldipine (M5) Glucuronide [periplasm]

802. Glucuronate transport in via proton symport Nisoldipine (M5) Glucuronide, periplasmatic
   H+ [periplasm] + Nisoldipine (M5) Glucuronide [periplasm] -> H+ [cytosol] + Nisoldipine (M5) Glucuronide [cytosol]

803. beta-glucuronidase reaction product export Nisoldipine (M5), periplasmatic
   Nisoldipine (M5) [cytosol] -> Nisoldipine (M5) [periplasm]

804. Nisoldipine (M5) diffusion extracellular to periplasm
   Nisoldipine (M5) [extracellular space] <-> Nisoldipine (M5) [periplasm]

805. Norverapamil Glucuronide diffusion extracellular to periplasm
   Norverapamil Glucuronide [extracellular space] <-> Norverapamil Glucuronide [periplasm]

806. Glucuronate transport in via proton symport Norverapamil Glucuronide, periplasmatic
   H+ [periplasm] + Norverapamil Glucuronide [periplasm] -> H+ [cytosol] + Norverapamil Glucuronide [cytosol]

807. Norverapamil diffusion extracellular to periplasm
   Norverapamil [extracellular space] <-> Norverapamil [periplasm]

808. Nitrazepam, Benzalin, Neozepam diffusion extracellular to periplasm
   Nitrazepam, Benzalin, Neozepam [extracellular space] <-> Nitrazepam, Benzalin, Neozepam [periplasm]

809. N-Hydroxylated Phenacetin Glucuronide diffusion extracellular to periplasm
   N-Hydroxylated Phenacetin Glucuronide [extracellular space] <-> N-Hydroxylated Phenacetin Glucuronide [periplasm]

810. Glucuronate transport in via proton symport N-Hydroxylated Phenacetin Glucuronide, periplasmatic
   N-Hydroxylated Phenacetin Glucuronide [periplasm] + H+ [periplasm] -> N-Hydroxylated Phenacetin Glucuronide [cytosol] + H+ [cytosol]

811. beta-glucuronidase reaction product export N-Hydroxylated Phenacetin, periplasmatic
   N-Hydroxylated Phenacetin [cytosol] -> N-Hydroxylated Phenacetin [periplasm]

812. N-Hydroxylated Phenacetin diffusion extracellular to periplasm
   N-Hydroxylated Phenacetin [extracellular space] <-> N-Hydroxylated Phenacetin [periplasm]

813. O2 transport in via diffusion, periplasmatic
   O2 [periplasm] -> O2 [cytosol]

814. O2 diffusion extracellular to periplasm
   O2 [extracellular space] <-> O2 [periplasm]

815. octadecanoate (n-C18:0) diffusion extracellular to periplasm
   octadecanoate (n-C18:0) [extracellular space] <-> octadecanoate (n-C18:0) [periplasm]

816. Octadecanoate transport via proton symport, periplasmatic
   H+ [periplasm] + octadecanoate (n-C18:0) [periplasm] -> H+ [cytosol] + octadecanoate (n-C18:0) [cytosol]

817. O-Desmethylepigalantamine Glucuronide diffusion extracellular to periplasm
   O-Desmethylepigalantamine Glucuronide [extracellular space] <-> O-Desmethylepigalantamine Glucuronide [periplasm]

818. Glucuronate transport in via proton symport O-Desmethylepigalantamine Glucuronide, periplasmatic
   H+ [periplasm] + O-Desmethylepigalantamine Glucuronide [periplasm] -> H+ [cytosol] + O-Desmethylepigalantamine Glucuronide [cytosol]

819. beta-glucuronidase reaction product export O-Desmethylepigalantamine, periplasmatic
   O-Desmethylepigalantamine [cytosol] -> O-Desmethylepigalantamine [periplasm]

820. O-Desmethylepigalantamine diffusion extracellular to periplasm
   O-Desmethylepigalantamine [extracellular space] <-> O-Desmethylepigalantamine [periplasm]

821. O-Desmethylgalantamine Glucuronide diffusion extracellular to periplasm
   O-Desmethylgalantamine Glucuronide [extracellular space] <-> O-Desmethylgalantamine Glucuronide [periplasm]

822. Glucuronate transport in via proton symport O-Desmethylgalantamine Glucuronide, periplasmatic
   H+ [periplasm] + O-Desmethylgalantamine Glucuronide [periplasm] -> H+ [cytosol] + O-Desmethylgalantamine Glucuronide [cytosol]

823. beta-glucuronidase reaction product export O-Desmethylgalantamine, periplasmatic
   O-Desmethylgalantamine [cytosol] -> O-Desmethylgalantamine [periplasm]

824. O-Desmethylgalantamine diffusion extracellular to periplasm
   O-Desmethylgalantamine [extracellular space] <-> O-Desmethylgalantamine [periplasm]

825. Etravarine Monohydroxylated Glucuronide (M7) diffusion extracellular to periplasm
   Etravarine Monohydroxylated Glucuronide (M7) [extracellular space] <-> Etravarine Monohydroxylated Glucuronide (M7) [periplasm]

826. Glucuronate transport in via proton symport Etravarine Monohydroxylated Glucuronide (M7), periplasmatic
   H+ [periplasm] + Etravarine Monohydroxylated Glucuronide (M7) [periplasm] -> H+ [cytosol] + Etravarine Monohydroxylated Glucuronide (M7) [cytosol]

827. beta-glucuronidase reaction product export Etravarine Monohydroxylated (M1  M2  M3), periplasmatic
   Etravarine Monohydroxylated (M1, M2, M3) [cytosol] -> Etravarine Monohydroxylated (M1, M2, M3) [periplasm]

828. Etravarine Monohydroxylated (M1, M2, M3) diffusion extracellular to periplasm
   Etravarine Monohydroxylated (M1, M2, M3) [extracellular space] <-> Etravarine Monohydroxylated (M1, M2, M3) [periplasm]

829. Phenobarbital O-Glucuronide diffusion extracellular to periplasm
   Phenobarbital O-Glucuronide [extracellular space] <-> Phenobarbital O-Glucuronide [periplasm]

830. Glucuronate transport in via proton symport Phenobarbital O-Glucuronide, periplasmatic
   H+ [periplasm] + Phenobarbital O-Glucuronide [periplasm] -> H+ [cytosol] + Phenobarbital O-Glucuronide [cytosol]

831. beta-glucuronidase reaction product export P-Hydroxyphenobarbital, periplasmatic
   P-Hydroxyphenobarbital [cytosol] -> P-Hydroxyphenobarbital [periplasm]

832. P-Hydroxyphenobarbital diffusion extracellular to periplasm
   P-Hydroxyphenobarbital [extracellular space] <-> P-Hydroxyphenobarbital [periplasm]

833. phenylacetate diffusion extracellular to periplasm
   phenylacetate [extracellular space] <-> phenylacetate [periplasm]

834. phenylacetate transport in via proton symporter, periplasmatic
   H+ [periplasm] + phenylacetate [periplasm] <-> H+ [cytosol] + phenylacetate [cytosol]

835. Lead diffusion extracellular to periplasm
   Lead [extracellular space] <-> Lead [periplasm]

836. Lead (Pb+2) ABC transporter, periplasmatic
   ATP [cytosol] + H2O [cytosol] + Lead [cytosol] -> ADP [cytosol] + H+ [cytosol] + Lead [periplasm] + phosphate [cytosol]

837. p-Cresol diffusion extracellular to periplasm
   p-Cresol [extracellular space] <-> p-Cresol [periplasm]

838. p-cresol transport via proton symport, periplasmatic
   H+ [periplasm] + p-Cresol [periplasm] <-> H+ [cytosol] + p-Cresol [cytosol]

839. Protoheme diffusion extracellular to periplasm
   Protoheme [extracellular space] <-> Protoheme [periplasm]

840. Heme transport via ABC system, periplasmatic
   ATP [cytosol] + H2O [cytosol] + Protoheme [periplasm] -> ADP [cytosol] + H+ [cytosol] + Protoheme [cytosol] + phosphate [cytosol]

841. L-phenylalanine diffusion extracellular to periplasm
   L-phenylalanine [extracellular space] <-> L-phenylalanine [periplasm]

842. L-phenylalanine transport via proton symport, periplasmatic
   H+ [periplasm] + L-phenylalanine [periplasm] -> H+ [cytosol] + L-phenylalanine [cytosol]

843. Transport of L-Phenylalanine  via Diffusion, periplasmatic
   L-phenylalanine [periplasm] <-> L-phenylalanine [cytosol]

844. 3-(3-Hydroxyphenyl)Propionate Glucuronide diffusion extracellular to periplasm
   3-(3-Hydroxyphenyl)Propionate Glucuronide [extracellular space] <-> 3-(3-Hydroxyphenyl)Propionate Glucuronide [periplasm]

845. Glucuronate transport in via proton symport 3-(3-Hydroxyphenyl)Propionate Glucuronide, periplasmatic
   H+ [periplasm] + 3-(3-Hydroxyphenyl)Propionate Glucuronide [periplasm] -> H+ [cytosol] + 3-(3-Hydroxyphenyl)Propionate Glucuronide [cytosol]

846. beta-glucuronidase reaction product export 3-(3-hydroxyphenyl)propionate, periplasmatic
   p-hydroxyphenylpropionic acid [cytosol] -> p-hydroxyphenylpropionic acid [periplasm]

847. p-hydroxyphenylpropionic acid diffusion extracellular to periplasm
   p-hydroxyphenylpropionic acid [extracellular space] <-> p-hydroxyphenylpropionic acid [periplasm]

848. Phenacetin Glucuronide diffusion extracellular to periplasm
   Phenacetin Glucuronide [extracellular space] <-> Phenacetin Glucuronide [periplasm]

849. Glucuronate transport in via proton symport Phenacetin Glucuronide, periplasmatic
   H+ [periplasm] + Phenacetin Glucuronide [periplasm] -> H+ [cytosol] + Phenacetin Glucuronide [cytosol]

850. Pimelate diffusion extracellular to periplasm
   Pimelate [extracellular space] <-> Pimelate [periplasm]

851. pimelate transport via diffusion, reversible, periplasmatic
   Pimelate [periplasm] <-> Pimelate [cytosol]

852. phosphate transport via ABC system, periplasmatic
   ATP [cytosol] + H2O [cytosol] + phosphate [periplasm] -> ADP [cytosol] + H+ [cytosol] + 2 phosphate [cytosol]

853. PIt6b irreversible, periplasmatic
   H+ [periplasm] + phosphate [periplasm] -> H+ [cytosol] + phosphate [cytosol]

854. PIt7ir, periplasmatic
   3 Sodium [periplasm] + phosphate [periplasm] -> 3 Sodium [cytosol] + phosphate [cytosol]

855. hydrogenphosphate diffusion extracellular to periplasm
   phosphate [extracellular space] <-> phosphate [periplasm]

856. (R)-Pantothenate diffusion extracellular to periplasm
   (R)-Pantothenate [extracellular space] <-> (R)-Pantothenate [periplasm]

857. Pantothenate sodium symporter, periplasmatic
   Sodium [periplasm] + (R)-Pantothenate [periplasm] -> Sodium [cytosol] + (R)-Pantothenate [cytosol]

858. Propionate transport via proton symport reversible, periplasmatic
   H+ [cytosol] + Propionate [cytosol] <-> H+ [periplasm] + Propionate [periplasm]

859. propionate diffusion extracellular to periplasm
   Propionate [extracellular space] <-> Propionate [periplasm]

860. Diphosphate export via proton symport, periplasmatic
   H+ [cytosol] + Diphosphate [cytosol] -> H+ [periplasm] + Diphosphate [periplasm]

861. Diphosphate diffusion extracellular to periplasm
   Diphosphate [extracellular space] <-> Diphosphate [periplasm]

862. Phenylpropanoate diffusion extracellular to periplasm
   Phenylpropanoate [extracellular space] <-> Phenylpropanoate [periplasm]

863. 3-phenylpropionate transport via proton symport, reversible, periplasmatic
   H+ [periplasm] + Phenylpropanoate [periplasm] <-> H+ [cytosol] + Phenylpropanoate [cytosol]

864. Probenecid Acyl Beta-D-Glucuronide diffusion extracellular to periplasm
   Probenecid Acyl Beta-D-Glucuronide [extracellular space] <-> Probenecid Acyl Beta-D-Glucuronide [periplasm]

865. Glucuronate transport in via proton symport Probenecid Acyl Beta-D-Glucuronide, periplasmatic
   H+ [periplasm] + Probenecid Acyl Beta-D-Glucuronide [periplasm] -> H+ [cytosol] + Probenecid Acyl Beta-D-Glucuronide [cytosol]

866. beta-glucuronidase reaction product export Probenecid, periplasmatic
   Probenecid [cytosol] -> Probenecid [periplasm]

867. Probenecid diffusion extracellular to periplasm
   Probenecid [extracellular space] <-> Probenecid [periplasm]

868. Prontosil Glucuronide diffusion extracellular to periplasm
   Prontosil Glucuronide [extracellular space] <-> Prontosil Glucuronide [periplasm]

869. Glucuronate transport in via proton symport Prontosil Glucuronide, periplasmatic
   H+ [periplasm] + Prontosil Glucuronide [periplasm] -> H+ [cytosol] + Prontosil Glucuronide [cytosol]

870. beta-glucuronidase reaction product export Prontosil, periplasmatic
   Prontosil [cytosol] -> Prontosil [periplasm]

871. Prontosil diffusion extracellular to periplasm
   Prontosil [extracellular space] <-> Prontosil [periplasm]

872. Propranolol Glucuronide diffusion extracellular to periplasm
   Propranolol Glucuronide [extracellular space] <-> Propranolol Glucuronide [periplasm]

873. Glucuronate transport in via proton symport Propranolol Glucuronide, periplasmatic
   H+ [periplasm] + Propranolol Glucuronide [periplasm] -> H+ [cytosol] + Propranolol Glucuronide [cytosol]

874. beta-glucuronidase reaction product export Propranolol, periplasmatic
   Propranolol [cytosol] -> Propranolol [periplasm]

875. Propranolol diffusion extracellular to periplasm
   Propranolol [extracellular space] <-> Propranolol [periplasm]

876. L-proline diffusion extracellular to periplasm
   L-proline [extracellular space] <-> L-proline [periplasm]

877. Transport of Proline via Pat4, periplasmatic
   L-proline [periplasm] <-> L-proline [cytosol]

878. L-proline transport via ABC system, periplasmatic
   ATP [cytosol] + H2O [cytosol] + L-proline [periplasm] -> ADP [cytosol] + H+ [cytosol] + phosphate [cytosol] + L-proline [cytosol]

879. L proline transport in via proton symport, periplasmatic
   H+ [periplasm] + L-proline [periplasm] -> H+ [cytosol] + L-proline [cytosol]

880. Na+/Proline-L Symporter, periplasmatic
   Sodium [periplasm] + L-proline [periplasm] -> Sodium [cytosol] + L-proline [cytosol]

881. Paroxetine Mii Glucuronide diffusion extracellular to periplasm
   Paroxetine Mii Glucuronide [extracellular space] <-> Paroxetine Mii Glucuronide [periplasm]

882. Glucuronate transport in via proton symport Paroxetine Mii Glucuronide, periplasmatic
   H+ [periplasm] + Paroxetine Mii Glucuronide [periplasm] -> H+ [cytosol] + Paroxetine Mii Glucuronide [cytosol]

883. beta-glucuronidase reaction product export Paroxetine Mii, periplasmatic
   Paroxetine Mii [cytosol] -> Paroxetine Mii [periplasm]

884. Paroxetine Mii diffusion extracellular to periplasm
   Paroxetine Mii [extracellular space] <-> Paroxetine Mii [periplasm]

885. Paroxetine Mi Glucuronide diffusion extracellular to periplasm
   Paroxetine Mi Glucuronide [extracellular space] <-> Paroxetine Mi Glucuronide [periplasm]

886. Glucuronate transport in via proton symport Paroxetine Mi Glucuronide, periplasmatic
   H+ [periplasm] + Paroxetine Mi Glucuronide [periplasm] -> H+ [cytosol] + Paroxetine Mi Glucuronide [cytosol]

887. beta-glucuronidase reaction product export Paroxetine Mi, periplasmatic
   Paroxetine Mi [cytosol] -> Paroxetine Mi [periplasm]

888. Paroxetine Mi diffusion extracellular to periplasm
   Paroxetine Mi [extracellular space] <-> Paroxetine Mi [periplasm]

889. pitavastatin-glucuronide diffusion extracellular to periplasm
   pitavastatin-glucuronide [extracellular space] <-> pitavastatin-glucuronide [periplasm]

890. Glucuronate transport in via proton symport pitavastatin-glucuronide, periplasmatic
   H+ [periplasm] + pitavastatin-glucuronide [periplasm] -> H+ [cytosol] + pitavastatin-glucuronide [cytosol]

891. beta-glucuronidase reaction product export pitavastatin, periplasmatic
   pitavastatin [cytosol] -> pitavastatin [periplasm]

892. pitavastatin diffusion extracellular to periplasm
   pitavastatin [extracellular space] <-> pitavastatin [periplasm]

893. pravastatin glucuronide diffusion extracellular to periplasm
   pravastatin glucuronide [extracellular space] <-> pravastatin glucuronide [periplasm]

894. Glucuronate transport in via proton symport pravastatin glucuronide, periplasmatic
   H+ [periplasm] + pravastatin glucuronide [periplasm] -> H+ [cytosol] + pravastatin glucuronide [cytosol]

895. beta-glucuronidase reaction product export pravastatin, periplasmatic
   pravastatin [cytosol] -> pravastatin [periplasm]

896. pravastatin diffusion extracellular to periplasm
   pravastatin [extracellular space] <-> pravastatin [periplasm]

897. Pyridoxamine diffusion extracellular to periplasm
   Pyridoxamine [extracellular space] <-> Pyridoxamine [periplasm]

898. Pyridoxamine transport via ECF transporter, periplasmatic
   ATP [cytosol] + H2O [cytosol] + Pyridoxamine [periplasm] -> ADP [cytosol] + H+ [cytosol] + phosphate [cytosol] + Pyridoxamine [cytosol]

899. Pyridoxine diffusion extracellular to periplasm
   Pyridoxine [extracellular space] <-> Pyridoxine [periplasm]

900. Pyridoxine transport via ECF transporter, periplasmatic
   ATP [cytosol] + H2O [cytosol] + Pyridoxine [periplasm] -> ADP [cytosol] + H+ [cytosol] + phosphate [cytosol] + Pyridoxine [cytosol]

901. Pyridoxal diffusion extracellular to periplasm
   Pyridoxal [extracellular space] <-> Pyridoxal [periplasm]

902. Pyridoxal transport via ECF transporter, periplasmatic
   ATP [cytosol] + H2O [cytosol] + Pyridoxal [periplasm] -> ADP [cytosol] + H+ [cytosol] + phosphate [cytosol] + Pyridoxal [cytosol]

903. Ubiquinone-8 diffusion extracellular to periplasm
   Ubiquinone-8 [extracellular space] <-> Ubiquinone-8 [periplasm]

904. Lactam N-Glucuronide Of R406 diffusion extracellular to periplasm
   Lactam N-Glucuronide Of R406 [extracellular space] <-> Lactam N-Glucuronide Of R406 [periplasm]

905. Glucuronate transport in via proton symport Lactam N-Glucuronide Of R406, periplasmatic
   H+ [periplasm] + Lactam N-Glucuronide Of R406 [periplasm] -> H+ [cytosol] + Lactam N-Glucuronide Of R406 [cytosol]

906. beta-glucuronidase reaction product export R406, periplasmatic
   R406 [cytosol] -> R406 [periplasm]

907. R406 diffusion extracellular to periplasm
   R406 [extracellular space] <-> R406 [periplasm]

908. Glucuronide R529 diffusion extracellular to periplasm
   Glucuronide R529 [extracellular space] <-> Glucuronide R529 [periplasm]

909. Glucuronate transport in via proton symport Glucuronide R529, periplasmatic
   H+ [periplasm] + Glucuronide R529 [periplasm] -> H+ [cytosol] + Glucuronide R529 [cytosol]

910. beta-glucuronidase reaction product export R529, periplasmatic
   R529 [cytosol] -> R529 [periplasm]

911. R529 diffusion extracellular to periplasm
   R529 [extracellular space] <-> R529 [periplasm]

912. R788 (Fostamatinib) diffusion extracellular to periplasm
   R788 (Fostamatinib) [extracellular space] <-> R788 (Fostamatinib) [periplasm]

913. regorafenib-N-?î?Ö-glucuronide diffusion extracellular to periplasm
   regorafenib-N-ß-glucuronide [extracellular space] <-> regorafenib-N-ß-glucuronide [periplasm]

914. Glucuronate transport in via proton symport regorafenib-glucuronide, periplasmatic
   H+ [periplasm] + regorafenib-N-ß-glucuronide [periplasm] -> H+ [cytosol] + regorafenib-N-ß-glucuronide [cytosol]

915. beta-glucuronidase reaction product export regorafenib, periplasmatic
   Regorafenib [cytosol] -> Regorafenib [periplasm]

916. Regorafenib diffusion extracellular to periplasm
   Regorafenib [extracellular space] <-> Regorafenib [periplasm]

917. Repaglinide Acyl-Beta-D-Glucuronide diffusion extracellular to periplasm
   Repaglinide Acyl-Beta-D-Glucuronide [extracellular space] <-> Repaglinide Acyl-Beta-D-Glucuronide [periplasm]

918. Glucuronate transport in via proton symport Repaglinide Acyl-Beta-D-Glucuronide, periplasmatic
   H+ [periplasm] + Repaglinide Acyl-Beta-D-Glucuronide [periplasm] -> H+ [cytosol] + Repaglinide Acyl-Beta-D-Glucuronide [cytosol]

919. beta-glucuronidase reaction product export Repaglinide, periplasmatic
   Repaglinide [cytosol] -> Repaglinide [periplasm]

920. Repaglinide diffusion extracellular to periplasm
   Repaglinide [extracellular space] <-> Repaglinide [periplasm]

921. Riboflavin diffusion extracellular to periplasm
   Riboflavin [extracellular space] <-> Riboflavin [periplasm]

922. riboflavin transport in via proton symport reversible, periplasmatic
   H+ [periplasm] + Riboflavin [periplasm] <-> H+ [cytosol] + Riboflavin [cytosol]

923. D-ribose diffusion extracellular to periplasm
   D-ribose [extracellular space] <-> D-ribose [periplasm]

924. D-ribose transport via ABC system, periplasmatic, EC 3.6.3.17
   ATP [cytosol] + H2O [cytosol] + D-ribose [periplasm] -> ADP [cytosol] + H+ [cytosol] + phosphate [cytosol] + D-ribose [cytosol]

925. D-ribose transport out via ABC system, periplasmatic
   ATP [cytosol] + H2O [cytosol] + D-ribose [cytosol] -> ADP [cytosol] + H+ [cytosol] + phosphate [cytosol] + D-ribose [periplasm]

926. L-Rhamnose diffusion extracellular to periplasm
   L-Rhamnose [extracellular space] <-> L-Rhamnose [periplasm]

927. L-rhamnose transport via proton symport, periplasmatic
   H+ [periplasm] + L-Rhamnose [periplasm] <-> H+ [cytosol] + L-Rhamnose [cytosol]